One subsystem of iCTH775 (maranasgroup/iCTH669), a genome-scale metabolic model of an organism or community that the file does not name: 4 reactions and 7 genes.
The model file names no subsystems; reactions are grouped by the subsystem or pathway that their identifiers have in BiGG, VMH, KEGG or MetaCyc, so a group may be only a fragment of its pathway.

- H2O_c + phosphoserine_c -> Phosphate_c + L Serine c in the cytosol. Phosphoserine phosphatase (EC 3.1.3.3), encoded by GenBank_protein_serine_threonine_phosphatase or GenBank_response_regulator_receiver_protein or GenBank_Phosphoglycerate_mutase or GenBank_putative_PAS/PAC_sensor_protein.
- ATP_c + Glycerate_c -> 3 Phosphoglycerate c + ADP_c + H plus c in the cytosol. ATP:(R)-glycerate 3-phosphotransferase (EC 2.7.1.31), encoded by CLO1313_RS11965_CDS_1 [CLO1313_RS11965].
- 3 Phosphoglycerate c + NAD_c -> 3 Phosphonooxypyruvate c + H plus c + NADH_c in the cytosol. Phosphoglycerate dehydrogenase (EC 1.1.1.95), encoded by CLO1313_RS02985_CDS_1 [CLO1313_RS02985].
- 2 Oxoglutarate c + phosphoserine_c <-> 3 Phosphonooxypyruvate c + L Glutamate c in the cytosol. Phosphoserine aminotransferase (EC 2.6.1.52), encoded by CLO1313_RS09770_CDS_1 [CLO1313_RS09770].

Genes: GenBank_protein_serine_threonine_phosphatase, GenBank_response_regulator_receiver_protein, GenBank_Phosphoglycerate_mutase, GenBank_putative_PAS/PAC_sensor_protein, CLO1313_RS02985_CDS_1, CLO1313_RS11965_CDS_1, CLO1313_RS09770_CDS_1

Subsystem: Glycine, serine and threonine metabolism